Gut microbiome atlas model msp_0331: Nitrotoluene degradation
Organism: Oscillibacter sp. KLE 1728 & KLE 1745 & sp. PEA192 / Oscillospiraceae VE202-24 (metagenomic species pangenome msp_0331)
3 reactions.
The model file names no subsystems; reactions are grouped by the subsystem or pathway that their identifiers have in BiGG, VMH, KEGG or MetaCyc, so a group may be only a fragment of its pathway.

1. rxn07804, EC 1.-.-.-
   2 NADPH + 2 H+ + Trinitrotoluene => H2O + 2 NADP + 4-Hydroxylamino-2,6-dinitrotoluene  (cytosol)

2. rxn07807, EC 1.-.-.-
   2 NADH + 2 H+ + Trinitrotoluene => H2O + 2 NAD + 4-Hydroxylamino-2,6-dinitrotoluene  (cytosol)

3. rxn07832, EC 1.-.-.-
   2 NADH + 2 H+ + Trinitrotoluene <=> H2O + 2 NAD + 2-Hydroxylamino-4,6-dinitrotoluene  (cytosol)